One subsystem of 367737.6 (emmamglass/PATHGENN), a genome-scale metabolic model of Aliarcobacter butzleri RM4018: 38 reactions and 12 genes.
The model file names no subsystems; reactions are grouped by the subsystem or pathway that their identifiers have in BiGG, VMH, KEGG or MetaCyc, so a group may be only a fragment of its pathway.
Identifiers like abu:Abu_2055 are KEGG genes, often of other species, which seem to stand in for this genome's matching genes.

1. ACCOACr, EC 6.4.1.2
   ATP + Acetyl-CoA + H2CO3 -> ADP + Phosphate + H+ + Malonyl-CoA  (cytosol)
   Genes: abu:Abu_2055 or abu:Abu_0446 or abu:Abu_0040 or abu:Abu_0041

2. FabD, EC 2.3.1.39, 2.3.1.85, 2.3.1.86
   H+ + Malonyl-CoA + ACP <-> Malonyl-acyl-carrierprotein- + CoA  (cytosol)
   Genes: abu:Abu_1586

3. 3-oxo-hexanoyl-[acyl-carrier protein] synthase, EC 2.3.1.179, 2.3.1.180, 2.3.1.41
   Butyryl-ACP + Malonyl-acyl-carrierprotein- <-> CO2 + 3-Oxohexanoyl-[acp] + ACP  (cytosol)
   Genes: abu:Abu_2056

4. 3-Hydroxyhexanoyl-[Acyl-Carrier Protein] Reductase, EC 1.1.1.100, 2.3.1.85, 2.3.1.86
   D-3-Hydroxyhexanoyl-[acp] + NADP <-> 3-Oxohexanoyl-[acp] + NADPH  (cytosol)
   Genes: fll:EI427_03530 or abu:Abu_2058 or pmx:PERMA_1399

5. 3-oxoacyl-[acyl-carrier-protein] synthase, EC 2.3.1.179, 2.3.1.180, 2.3.1.41
   Myristoyl-ACP + Malonyl-acyl-carrierprotein- <-> CO2 + 3-oxohexadecanoyl-acp + ACP  (cytosol)
   Genes: abu:Abu_2056

6. (3R)-3-Hydroxypalmitoyl-[acyl-carrier-protein]:NADP+ oxidoreductase, EC 1.1.1.100, 2.3.1.85, 2.3.1.86
   R-3-hydroxypalmitoyl-acyl-carrierprotein- + NADP + 2 H+ <-> 3-oxohexadecanoyl-acp + NADPH  (cytosol)
   Genes: fll:EI427_03530 or abu:Abu_2058 or pmx:PERMA_1399

7. 3-oxo-decanoyl-[acyl-carrier protein] synthase, EC 2.3.1.179, 2.3.1.180, 2.3.1.41
   Octanoyl-ACP + Malonyl-acyl-carrierprotein- <-> CO2 + 3-oxodecanoyl-acp + ACP  (cytosol)
   Genes: abu:Abu_2056

8. (3R)-3-Hydroxydecanoyl-[acyl-carrier-protein]:NADP+ oxidoreductase, EC 1.1.1.100, 2.3.1.85, 2.3.1.86
   (R)-3-Hydroxydecanoyl-[acyl-carrier protein] + NADP <-> 3-oxodecanoyl-acp + NADPH + H+  (cytosol)
   Genes: fll:EI427_03530 or abu:Abu_2058 or pmx:PERMA_1399

9. Beta-Ketoacyl-Acp Synthetase, EC 2.3.1.179, 2.3.1.180, 2.3.1.41
   Dodecanoyl-ACP + Malonyl-acyl-carrierprotein- <-> CO2 + 3-oxotetradecanoyl-acp + ACP  (cytosol)
   Genes: abu:Abu_2056

10. 3-Oxo-Meristoyl-[Acyl-Carrier Protein] Reductase, EC 1.1.1.100, 2.3.1.85, 2.3.1.86
   NADP + HMA <-> 3-oxotetradecanoyl-acp + NADPH  (cytosol)
   Genes: fll:EI427_03530 or abu:Abu_2058 or pmx:PERMA_1399

11. 3-oxo-octanoyl-[acyl-carrier protein] synthase, EC 2.3.1.179, 2.3.1.180, 2.3.1.41
   H+ + Hexanoyl-ACP + Malonyl-acyl-carrierprotein- <-> CO2 + 3-oxooctanoyl-acp + ACP  (cytosol)
   Genes: abu:Abu_2056

12. (3R)-3-Hydroxyoctanoyl-[acyl-carrier-protein]:NADP+ oxidoreductase, EC 1.1.1.100, 2.3.1.85, 2.3.1.86
   (R)-3-Hydroxyoctanoyl-[acyl-carrier protein] + NADP <-> 3-oxooctanoyl-acp + NADPH + H+  (cytosol)
   Genes: fll:EI427_03530 or abu:Abu_2058 or pmx:PERMA_1399

13. Acetoacetyl-[Acyl-Carrier Protein] Synthase, EC 2.3.1.179, 2.3.1.180, 2.3.1.41
   Acetyl-ACP + Malonyl-acyl-carrierprotein- <-> CO2 + Acetoacetyl-ACP + ACP  (cytosol)
   Genes: abu:Abu_2056

14. (3R)-3-Hydroxybutanoyl-[acyl-carrier protein]:NADP+ oxidoreductase, EC 1.1.1.100, 2.3.1.85, 2.3.1.86
   (R)-3-Hydroxybutanoyl-[acyl-carrier protein] + NADP <-> Acetoacetyl-ACP + NADPH  (cytosol)
   Genes: fll:EI427_03530 or abu:Abu_2058 or pmx:PERMA_1399

15. 3-oxo-dodecanoyl-[acyl-carrier protein] synthase, EC 2.3.1.179, 2.3.1.180, 2.3.1.41
   Decanoyl-ACP + Malonyl-acyl-carrierprotein- <-> CO2 + 3-oxododecanoyl-acp + ACP  (cytosol)
   Genes: abu:Abu_2056

16. 3-Oxo-Dodecanoyl-[Acyl-Carrier Protein] Reductase, EC 1.1.1.100, 2.3.1.85, 2.3.1.86
   D-3-Hydroxydodecanoyl-[acp] + NADP <-> 3-oxododecanoyl-acp + NADPH  (cytosol)
   Genes: fll:EI427_03530 or abu:Abu_2058 or pmx:PERMA_1399

17. 3-Oxoacyl-[Acyl-Carrier-Protein] Synthase Homolog, EC 2.3.1.-, 2.3.1.179, 2.3.1.41
   H+ + hexadecanoyl-acp + Malonyl-acyl-carrierprotein- <-> 3-Oxostearoyl-[acp] + CO2 + ACP  (cytosol)
   Genes: abu:Abu_2056

18. C-acyltransferase(decarboxylating, oxoacyl- and enoyl-reducing), EC 1.3.1.9, 2.3.1.86
   Myristoyl-ACP + NAD <-> (2E)-Tetradecenoyl-[acp] + NADH + 2 H+  (cytosol)
   Genes: sbx:CA265_19055 or abu:Abu_2135

19. Fatty-Acid Synthase, EC 2.3.1.85, 2.3.1.86, 4.2.1.59
   HMA <-> H2O + (2E)-Tetradecenoyl-[acp]  (cytosol)
   Genes: abu:Abu_2216

20. C-acyltransferase(decarboxylating, oxoacyl- and enoyl-reducing and, EC 1.3.1.10, 2.3.1.85
   NADP + Myristoyl-ACP <-> NADPH + 2 H+ + (2E)-Tetradecenoyl-[acp]  (cytosol)
   Genes: abu:Abu_2135

21. Fatty-Acid Synthase, EC 2.3.1.85, 2.3.1.86, 4.2.1.58
   (R)-3-Hydroxyoctanoyl-[acyl-carrier protein] <-> H2O + (2E)-Octenoyl-[acp]  (cytosol)
   Genes: abu:Abu_2216

22. Trans Oct-2-Enoyl-[Acp] Reductase, EC 1.3.1.9, 2.3.1.86
   Octanoyl-ACP + NAD <-> (2E)-Octenoyl-[acp] + NADH + H+  (cytosol)
   Genes: sbx:CA265_19055 or abu:Abu_2135

23. Enoyl-[Acyl-Carrier-Protein] Reductase (Nadph) (N-C8:0), EC 1.3.1.10, 1.3.1.39, 2.3.1.85
   NADPH + H+ + (2E)-Octenoyl-[acp] <-> NADP + Octanoyl-ACP  (cytosol)
   Genes: abu:Abu_2135

24. Fatty-Acid Synthase, EC 2.3.1.85, 2.3.1.86, 4.2.1.58
   D-3-Hydroxyhexanoyl-[acp] <-> H2O + (2E)-Hexenoyl-[acp]  (cytosol)
   Genes: abu:Abu_2216

25. Trans Hex-2-Enoyl-[Acp]-Reductase, EC 1.3.1.9, 2.3.1.86
   Hexanoyl-ACP + NAD <-> (2E)-Hexenoyl-[acp] + NADH + H+  (cytosol)
   Genes: sbx:CA265_19055 or abu:Abu_2135

26. Enoyl-[Acyl-Carrier-Protein] Reductase (Nadph) (N-C6:0), EC 1.3.1.10, 1.3.1.39, 2.3.1.85
   NADPH + H+ + (2E)-Hexenoyl-[acp] <-> NADP + Hexanoyl-ACP  (cytosol)
   Genes: abu:Abu_2135

27. Fatty-Acid Synthase, EC 2.3.1.85, 2.3.1.86, 4.2.1.58
   (R)-3-Hydroxydecanoyl-[acyl-carrier protein] <-> H2O + H+ + (2E)-Decenoyl-[acp]  (cytosol)
   Genes: abu:Abu_2216

28. 2enoyl-acp reductase (c10:0), EC 1.3.1.9, 2.3.1.86
   Decanoyl-ACP + NAD <-> (2E)-Decenoyl-[acp] + NADH + 2 H+  (cytosol)
   Genes: sbx:CA265_19055 or abu:Abu_2135

29. Enoyl-[Acyl-Carrier-Protein] Reductase (Nadph) (N-C10:0), EC 1.3.1.10, 2.3.1.85
   NADPH + 2 H+ + (2E)-Decenoyl-[acp] <-> NADP + Decanoyl-ACP  (cytosol)
   Genes: abu:Abu_2135

30. Crotonoyl-[Acyl-Carrier-Protein] Hydratase, EC 4.2.1.58
   (R)-3-Hydroxybutanoyl-[acyl-carrier protein] <-> H2O + But-2-enoyl-[acyl-carrier protein]  (cytosol)
   Genes: abu:Abu_2216

31. 2enoyl-acp reductase (c4:0), EC 1.3.1.9, 2.3.1.86
   Butyryl-ACP + NAD <-> But-2-enoyl-[acyl-carrier protein] + NADH + 2 H+  (cytosol)
   Genes: sbx:CA265_19055 or abu:Abu_2135

32. Enoyl-[Acyl-Carrier-Protein] Reductase (Nadph) (N-C4:0), EC 1.3.1.10
   NADPH + 2 H+ + But-2-enoyl-[acyl-carrier protein] <-> NADP + Butyryl-ACP  (cytosol)
   Genes: abu:Abu_2135

33. Fatty-Acid Synthase, EC 2.3.1.85, 2.3.1.86, 4.2.1.58
   D-3-Hydroxydodecanoyl-[acp] <-> H2O + (2E)-Dodecenoyl-[acp]  (cytosol)
   Genes: abu:Abu_2216

34. Trans Dodec-2-Enoyl-[Acp] Reductase, EC 1.3.1.9, 2.3.1.86
   NAD + Dodecanoyl-ACP <-> (2E)-Dodecenoyl-[acp] + NADH + 2 H+  (cytosol)
   Genes: sbx:CA265_19055 or abu:Abu_2135

35. Enoyl-[Acyl-Carrier-Protein] Reductase (Nadph) (N-C12:0), EC 1.3.1.10, 1.3.1.39, 2.3.1.85
   NADPH + 2 H+ + (2E)-Dodecenoyl-[acp] <-> NADP + Dodecanoyl-ACP  (cytosol)
   Genes: abu:Abu_2135

36. Fatty-Acid Synthase, EC 2.3.1.85, 2.3.1.86, 4.2.1.61
   2 H+ + R-3-hydroxypalmitoyl-acyl-carrierprotein- <-> H2O + (2E)-Hexadecenoyl-[acp]  (cytosol)
   Genes: abu:Abu_2216

37. 2enoyl-acp reductase (c16:0), EC 1.3.1.9, 2.3.1.86
   hexadecanoyl-acp + NAD <-> (2E)-Hexadecenoyl-[acp] + NADH + H+  (cytosol)
   Genes: sbx:CA265_19055 or abu:Abu_2135

38. Hexadecanoyl-[Acyl-Carrier Protein:Malonyl-Coa, EC 1.3.1.10, 2.3.1.85
   NADPH + H+ + (2E)-Hexadecenoyl-[acp] <-> NADP + hexadecanoyl-acp  (cytosol)
   Genes: abu:Abu_2135

Genes: abu:Abu_2055, abu:Abu_0446, abu:Abu_0040, abu:Abu_0041, fll:EI427_03530, abu:Abu_2058, pmx:PERMA_1399, abu:Abu_1586, sbx:CA265_19055, abu:Abu_2135, abu:Abu_2216, abu:Abu_2056

Subsystem: Fatty acid biosynthesis